One subsystem of SRR9220156.asm1 (Gibbons-Lab/2021_microbiome_course_data), a genome-scale metabolic model of an organism or community that the file does not name: 5 reactions and 5 genes.
The model file names no subsystems; reactions are grouped by the subsystem or pathway that their identifiers have in BiGG, VMH, KEGG or MetaCyc, so a group may be only a fragment of its pathway.

reaction | equation | compartment | EC | gene rule | PMID
Dihydrofolate:NAD+ oxidoreductase | Folate + H+ + Nicotinamide adenine dinucleotide - reduced => 7,8-Dihydrofolate + Nicotinamide adenine dinucleotide | cytosol | 1.5.1.3 | k141_283_47 or k141_285_63 | -
Dihydroneopterin aldolase | Dihydroneopterin => 2 Amino 4 hydroxy 6 hydroxymethyl 7 8 dihydropteridine + Glycolaldehyde | cytosol | - | k141_30_9 or k141_53_21 | -
Dihydropteroate synthase | 2 Amino 4 hydroxy 6 hydroxymethyl 7 8 dihydropteridine + 4-Aminobenzoate => Dihydropteroate + H2O | cytosol | - | k141_63_46 | -
5,6,7,8-Tetrahydrofolate:NAD+ oxidoreductase | Folate + 2 H+ + 2 Nicotinamide adenine dinucleotide - reduced => 2 Nicotinamide adenine dinucleotide + 5,6,7,8-Tetrahydrofolate | cytosol | 1.5.1.3 | k141_283_47 or k141_285_63 | -
5,6,7,8-Tetrahydrofolate:NADP+ oxidoreductase | Folate + 2 H+ + 2 Nicotinamide adenine dinucleotide phosphate - reduced => 2 Nicotinamide adenine dinucleotide phosphate + 5,6,7,8-Tetrahydrofolate | cytosol | 1.5.1.3 | k141_283_47 or k141_285_63 | -

Subsystem: Folate biosynthesis